De Novo Triacylglycerol Biosynthesis TG(22:0/20:3(5Z,8Z,11Z)/20:3(5Z,8Z,11Z)) (PW135808)

Organism: Mus musculus
Category: Metabolic
Propagated by homology from PW020624

Summary:
A triglyceride (TG, triacylglycerol, TAG, or triacylglyceride) is an ester derived from glycerol and three fatty acids. Triglycerides are the main constituents of body fat in humans and other animals, as well as vegetable fat. They are also present in the blood to enable the bidirectional transference of adipose fat and blood glucose from the liver, and are a major component of human skin oils. (Wikipedia) De novo biosynthesis of triglycerides is also known as the phosphatidic acid pathway, and it is mainly associated with the liver and adipose tissue. All membrane-localized enzymes are coloured dark green in the image. First, dihydroxyacetone phosphate (or glycerone phosphate) from glycolysis is used by the cytosolic enzyme glycerol-3-phosphate dehydrogenase [NAD(+)] to synthesize sn-glycerol 3-phosphate. Second, the mitochondrial outer membrane enzyme glycerol-3-phosphate acyltransferase esterifies an acyl-group to the sn-1 position of sn-glycerol 3-phosphate to form 1-acyl-sn-glycerol 3-phosphate (lysophosphatidic acid or LPA). The next three steps are localized to the endoplasmic reticulum membrane. The enzyme 1-acyl-sn-glycerol-3-phosphate acyltransferase converts LPA into phosphatidic acid (1,2-diacyl-sn-glycerol 3-phosphate) by esterifying an acyl-group to the sn-2 position of the glycerol backbone. Next, magnesium-dependent phosphatidate phosphatase catalyzes the conversion of phosphatidic acid into diacylglycerol. Last, the enzyme diacylglycerol O-acyltransferase synthesizes triacylglycerol from diacylglycerol and a fatty acyl-CoA.

Reactions among these elements:
1. Dihydroxyacetone phosphate + NADH => Glycerol 3-phosphate + NAD; enzyme: Glycerol-3-phosphate dehydrogenase [NAD(+)], cytoplasmic (Gpd1)
2. Docosanoyl-CoA + Glycerol 3-phosphate => Coenzyme A + LysoPA(22:0/0:0); enzyme: Glycerol-3-phosphate acyltransferase (Gpam)
3. LysoPA(22:0/0:0) + Meadoyl-CoA => Coenzyme A + PA(22:0/20:3(5Z,8Z,11Z)); enzyme: 1-Acyl-sn-glycerol-3-phosphate acyltransferase
4. PA(22:0/20:3(5Z,8Z,11Z)) + Water => DG(22:0/20:3(5Z,8Z,11Z)/0:0) + Phosphate; enzyme: Phosphatidate phosphatase
5. DG(22:0/20:3(5Z,8Z,11Z)/0:0) + Meadoyl-CoA => TG(22:0/20:3(5Z,8Z,11Z)/20:3(5Z,8Z,11Z)) + Coenzyme A; enzyme: Diacylglycerol O-acyltransferase

Proteins:
Glycerol-3-phosphate dehydrogenase [NAD(+)], cytoplasmic (Gpd1, P13707)

Metabolites:
Coenzyme A; DG(22:0/20:3(5Z,8Z,11Z)/0:0); Dihydroxyacetone phosphate; Docosanoyl-CoA; Glycerol 3-phosphate; Hydrogen Ion; LysoPA(22:0/0:0); Meadoyl-CoA; NAD; NADH; PA(22:0/20:3(5Z,8Z,11Z)); Phosphate; TG(22:0/20:3(5Z,8Z,11Z)/20:3(5Z,8Z,11Z)); Water